2702.467 (emmamglass/bacterialvaginosis_interactions): Vitamin B6 metabolism
Organism: Gardnerella vaginalis
3 reactions and 2 genes.
The model file names no subsystems; reactions are grouped by the subsystem or pathway that their identifiers have in BiGG, VMH, KEGG or MetaCyc, so a group may be only a fragment of its pathway.
Gene identifiers with a prefix, such as gvh:HMPREF9231_0704, appear to be sequence matches in KEGG and can belong to other species.

- 4-(Phosphonooxy)-threonine + H2O => 4-Hydroxy-L-threonine + Phosphate in the cytosol. O-Phospho-4-hydroxy-L-threonine phospho-lyase (adding water) (EC 4.2.3.1), encoded by gvh:HMPREF9231_0704.
- Pyridoxol + NADP <=> Pyridoxal + NADPH + H+ in the cytosol. PYRIDOXINE-4-DEHYDROGENASE-RXN (EC 1.1.1.65), encoded by gvg:HMPREF0421_20336.
- ATP + Pyridoxal <=> ADP + Pyridoxal phosphate + H+ in the cytosol. ATP:pyridoxal 5'-phosphotransferase (EC 2.7.1.35), no gene assigned.